One subsystem of AGORA2 Campylobacter coli 317 04, a genome-scale metabolic model of Campylobacter coli 317 04, version 2.01: 15 reactions and 6 genes.

- L-alanine + H+ + Pimeloyl-CoA <=> 8-Amino-7-oxononanoate + CO2 + CoA in the cytosol. 8-amino-7-oxononanoate synthase (EC 2.3.1.47), no gene assigned.
- 8-Amino-7-oxononanoate + S-Adenosyl-L-methionine <=> S-Adenosyl-4-methylthio-2-oxobutanoate + 7,8-Diaminononanoate in the cytosol. adenosylmethionine-8-amino-7-oxononanoate transaminase (EC 2.6.1.62), encoded by 887300.3.39.peg.
- ATP + CO2 + 7,8-Diaminononanoate => ADP + Dethiobiotin + 3 H+ + phosphate in the cytosol. dethiobiotin synthase (EC 6.3.3.3), encoded by 887300.3.40.peg.
- S-Adenosyl-L-methionine + Dethiobiotin + Sulfur => Biotin + 5-Deoxyadenosine + H+ + L-methionine in the cytosol. Biotin synthase (EC 2.8.1.6), encoded by 887300.3.903.peg.
- Holocarboxylase (biotin covalent bound to Lys residue of apoC) + ATP + Bicarbonate => ADP + Carboxybiotin-carboxyl-carrier protein + H+ + phosphate in the cytosol. biotin-carboxyl-carrier-protein:carbon-dioxide ligase (ADP-forming), encoded by CCO71_RS02800 and unknown genes and CCO71_RS02805.
- S-Adenosyl-L-methionine + Malonyl-CoA => S-Adenosyl-L-homocysteine + Malonyl-CoA methyl ester in the cytosol. Malonyl-CoA methyltransferase BioC (EC 2.1.1.197), no gene assigned.
- H+ + Malonyl-[acyl-carrier protein] + Malonyl-CoA methyl ester => 3-ketoglutaryl-ACP methyl ester + CO2 + CoA in the cytosol. Malonyl-CoA condensation catalyzed by FabH, no gene assigned.
- 3-ketoglutaryl-ACP methyl ester + H+ + NADPH => 3-hydroxyglutaryl-ACP methyl ester + NADP+ in the cytosol. 3-ketoacyl-ACP-reductase (FabG), no gene assigned.
- 3-hydroxyglutaryl-ACP methyl ester => Enoylglutaryl-ACP methyl ester + H2O in the cytosol. 3-hydroxyacyl-ACP-dehydratase (FabZ), no gene assigned.
- Enoylglutaryl-ACP methyl ester + H+ + NADPH => Glutaryl-ACP methyl ester + NADP+ in the cytosol. Enoyl-ACP-reductase (FabI), no gene assigned.
- Glutaryl-ACP methyl ester + H+ + Malonyl-[acyl-carrier protein] => 3-ketopimeloyl-ACP methyl ester + acyl carrier protein + CO2 in the cytosol. Glutaryl-ACP condensation catalyzed by FabB or FabF, no gene assigned.
- 3-ketopimeloyl-ACP methyl ester + H+ + NADPH => 3-hydroxypimeloyl-ACP methyl ester + NADP+ in the cytosol. 3-ketoacyl-ACP-reductase (FabG), no gene assigned.
- 3-hydroxypimeloyl-ACP methyl ester => Enoylpimeloyl-ACP methyl ester + H2O in the cytosol. 3-hydroxyacyl-ACP-dehydratase (FabZ), no gene assigned.
- Enoylpimeloyl-ACP methyl ester + H+ + NADPH => NADP+ + Pimeloyl-ACP methyl ester in the cytosol. Enoyl-ACP-reductase (FabI), no gene assigned.
- H2O + Pimeloyl-ACP methyl ester => H+ + methanol + Pimeloyl-ACP in the cytosol. Cleavage of ester from pimeloyl-ACP methyl ester (BioH) (EC 3.1.1.85), encoded by 887300.3.37_7.peg.

Subsystem: Biotin metabolism